Organism: Mus musculus
Category: Metabolic

## Summary
A triglyceride (TG, triacylglycerol, TAG, or triacylglyceride) is an ester derived from glycerol and three fatty acids. Triglycerides are the main constituents of body fat in humans and other animals, as well as vegetable fat. They are also present in the blood to enable the bidirectional transference of adipose fat and blood glucose from the liver, and are a major component of human skin oils (Wikipedia). De novo biosynthesis of triglycerides is also known as the phosphatidic acid pathway, and it is mainly associated with the liver and adipose tissue. All membrane-localized enzymes are coloured dark green in the image. First, dihydroxyacetone phosphate (or glycerone phosphate) from glycolysis is used by the cytosolic enzyme glycerol-3-phosphate dehydrogenase [NAD(+)] to synthesize sn-glycerol 3-phosphate. Second, the mitochondrial outer membrane enzyme glycerol-3-phosphate acyltransferase esterifies an acyl-group to the sn-1 position of sn-glycerol 3-phosphate to form 1-acyl-sn-glycerol 3-phosphate (lysophosphatidic acid or LPA). The next three steps are localized to the endoplasmic reticulum membrane. The enzyme 1-acyl-sn-glycerol-3-phosphate acyltransferase converts LPA into phosphatidic acid (1,2-diacyl-sn-glycerol 3-phosphate) by esterifying an acyl-group to the sn-2 position of the glycerol backbone. Next, magnesium-dependent phosphatidate phosphatase catalyzes the conversion of phosphatidic acid into diacylglycerol. Last, the enzyme diacylglycerol O-acyltransferase synthesizes triacylglycerol from diacylglycerol and a fatty acyl-CoA.

## Reactions
1. NADH + Dihydroxyacetone phosphate + Hydrogen Ion => NAD + Glycerol 3-phosphate; catalyst: Glycerol-3-phosphate dehydrogenase [NAD(+)], cytoplasmic (Gpd1)
2. Stearoyl-CoA + Glycerol 3-phosphate => Coenzyme A + LPA(18:0/0:0); catalyst: Glycerol-3-phosphate acyltransferase 1, mitochondrial (Gpam)
3. Transport: LPA(18:0/0:0) [Mitochondrial Outer Membrane] => LPA(18:0/0:0) [Endoplasmic Reticulum Membrane]
4. LPA(18:0/0:0) + Docosadienoyl-CoA => Coenzyme A + PA(18:0/22:2(13Z,16Z)); catalyst: 1-acyl-sn-glycerol-3-phosphate acyltransferase beta (Agpat2)
5. Water + PA(18:0/22:2(13Z,16Z)) => DG(18:0/22:2(13Z,16Z)/0:0) + Phosphate; catalyst: Phosphatidate phosphatase LPIN1 (Lpin1)
6. Docosahexaenoyl-CoA + DG(18:0/22:2(13Z,16Z)/0:0) => Coenzyme A + TG(18:0/22:2(13Z,16Z)/22:6(4Z,7Z,10Z,13Z,16Z,19Z)); catalyst: Diacylglycerol O-acyltransferase 1 (Dgat1)

## Linked pathways
Glycolysis via Dihydroxyacetone phosphate

## Proteins
Diacylglycerol O-acyltransferase 1 (Dgat1, Q9Z2A7); Glycerol-3-phosphate acyltransferase 1, mitochondrial (Gpam, Q61586); Phosphatidate phosphatase LPIN1 (Lpin1, Q91ZP3); 1-acyl-sn-glycerol-3-phosphate acyltransferase beta (Agpat2, Q8K3K7); Glycerol-3-phosphate dehydrogenase [NAD(+)], cytoplasmic (Gpd1, P13707)

## Metabolites
Coenzyme A; DG(18:0/22:2(13Z,16Z)/0:0); Dihydroxyacetone phosphate; Docosadienoyl-CoA; Docosahexaenoyl-CoA; Glycerol 3-phosphate; Hydrogen Ion; LPA(18:0/0:0); NAD; NADH; PA(18:0/22:2(13Z,16Z)); Phosphate; Stearoyl-CoA; TG(18:0/22:2(13Z,16Z)/22:6(4Z,7Z,10Z,13Z,16Z,19Z)); Water

Pathway: De Novo Triacylglycerol Biosynthesis TG(18:0/22:2(13Z,16Z)/22:6(4Z,7Z,10Z,13Z,16Z,19Z)) (SMP0066073, PW067083)